Isoquinoline alkaloid biosynthesis in Bacillus cereus BAG5X12 1
Subsystem of AGORA2 Bacillus cereus BAG5X12 1, a genome-scale metabolic model of Bacillus cereus BAG5X12 1, version 2.01. It holds 3 reactions and 4 genes.

- S-Adenosyl-L-methionine + Phospholipid olefinic fatty acid <-> S-Adenosyl-L-homocysteine + H+ + Phospholipid methylene fatty acid in the cytosol. S-Adenosyl-L-methionine:unsaturated-phospholipid methyltransferase, encoded by WP_001187674.1 or IEG_RS16690.
- Avermectin B2a aglycone + S-Adenosyl-L-methionine <-> S-Adenosyl-L-homocysteine + Avermectin A2a aglycone + H+ in the cytosol. S-Adenosyl-L-methionine: Avermectin B2a aglycone methyltransferase, encoded by WP_000444386.1 or IEG_RS18190.
- S-Adenosyl-L-methionine + Epinorgalanthamine <-> S-Adenosyl-L-homocysteine + Galanthamine + H+ in the cytosol. S-adenosyl-L-homocysteine:Norgalanthamine N-methyltransferase, encoded by IEG_RS18190 or WP_000444386.1.